One subsystem of YL44 (AGStecher/OMM12-Resource), a genome-scale metabolic model of Akkermansia muciniphila: 4 reactions and 2 genes.

- CoA + Succinate + GTP => Phosphate + Succinyl-CoA + GDP in the cytosol. Succinate:CoA ligase (GDP-forming) (EC 6.2.1.4), encoded by QQR33814_1 and QQR33815_1.
- CoA + Succinate + ITP => Phosphate + Succinyl-CoA + IDP in the cytosol. Succinate:CoA ligase (IDP-forming) (EC 6.2.1.4), encoded by QQR33814_1 and QQR33815_1.
- H+ + CoA + ITP + Itaconate <=> Phosphate + IDP + Itaconyl-CoA in the cytosol. Itaconate:CoA ligase (IDP-forming) (EC 6.2.1.4), encoded by QQR33814_1 and QQR33815_1.
- H+ + CoA + GTP + Itaconate <=> Phosphate + GDP + Itaconyl-CoA in the cytosol. Itaconate:CoA ligase (GDP-forming) (EC 6.2.1.4), encoded by QQR33814_1 and QQR33815_1.

Subsystem: itaconate degradation